capsaicin biosynthesis in Roseicyclus elongatus
Subsystem of Roseibacterium-elongatum (paromita98/RECONSTRUCTION-OF-GENOME-SCALE-METABOLIC-MODEL), a genome-scale metabolic model of Roseicyclus elongatus. It holds 33 reactions and 1 gene.

reaction | equation | compartment | EC | gene rule | PMID
rxn00873_c0: Butanoate:CoA ligase (AMP-forming) | ATP + CoA + Butyrate => PPi + H+ + AMP + Butyryl-CoA | cytosol | 6.2.1.3 | NZ_CP004372_1_176448_174988 | -
rxn00947_c0: Palmitate:CoA ligase (AMP-forming) | ATP + CoA + Palmitate => PPi + H+ + AMP + Palmitoyl-CoA | cytosol | 6.2.1.3 | NZ_CP004372_1_176448_174988 | -
rxn05247_c0: FACOAL140(ISO) | ATP + CoA + fa1 => PPi + AMP + fa1coa | cytosol | 6.2.1.3 | NZ_CP004372_1_176448_174988 | -
rxn05248_c0: FACOAL150(anteiso) | ATP + CoA + fa4 => PPi + AMP + fa4coa | cytosol | 6.2.1.3 | NZ_CP004372_1_176448_174988 | -
rxn05249_c0: FACOAL150(ISO) | ATP + CoA + fa3 => PPi + AMP + fa3coa | cytosol | 6.2.1.3 | NZ_CP004372_1_176448_174988 | -
rxn05250_c0: FACOAL160(ISO) | ATP + CoA + fa6 => PPi + AMP + fa6coa | cytosol | 6.2.1.3 | NZ_CP004372_1_176448_174988 | -
rxn05251_c0: FACOAL170(anteiso) | ATP + CoA + fa12 => PPi + AMP + fa12coa | cytosol | 6.2.1.3 | NZ_CP004372_1_176448_174988 | -
rxn05252_c0: FACOAL170(ISO) | ATP + CoA + fa11 => PPi + AMP + fa11coa | cytosol | 6.2.1.3 | NZ_CP004372_1_176448_174988 | -
rxn05736_c0: acyl-coenzyme A ligase | ATP + CoA + Myristic acid => PPi + H+ + AMP + Myristoyl-CoA | cytosol | 6.2.1.3 | NZ_CP004372_1_176448_174988 | -
rxn08448_c0: fatty-acid-CoA ligase (decanoate transport via vectoral Co-A coupling) | ATP [cytosol] + CoA [cytosol] + H+ [extracellular space] + Decanoate [extracellular space] => PPi [cytosol] + 2 H+ [cytosol] + AMP [cytosol] + Decanoyl-CoA [cytosol] | several | 6.2.1.3 | NZ_CP004372_1_176448_174988 | -
rxn08449_c0: fatty-acid-CoA ligase (dodecanoate transport via vectoral Co-A coupling) | ATP [cytosol] + CoA [cytosol] + H+ [extracellular space] + ddca [extracellular space] => PPi [cytosol] + 2 H+ [cytosol] + AMP [cytosol] + Lauroyl-CoA [cytosol] | several | 6.2.1.3 | NZ_CP004372_1_176448_174988 | -
rxn08450_c0: fatty-acid-CoA ligase (tetradecanoate transport via vectoral Co-A coupling) | ATP [cytosol] + CoA [cytosol] + H+ [extracellular space] + Myristic acid [extracellular space] => PPi [cytosol] + 2 H+ [cytosol] + AMP [cytosol] + Myristoyl-CoA [cytosol] | several | 6.2.1.3 | NZ_CP004372_1_176448_174988 | -
rxn08451_c0: fatty-acid-CoA ligase (tetradecenoate transport via vectoral Co-A coupling) | ATP [cytosol] + CoA [cytosol] + H+ [extracellular space] + tetradecenoate [extracellular space] => PPi [cytosol] + H+ [cytosol] + AMP [cytosol] + Tetradecenoyl-CoA [cytosol] | several | 6.2.1.3 | NZ_CP004372_1_176448_174988 | -
rxn08452_c0: fatty-acid-CoA ligase (hexadecanoate transport via vectoral Co-A coupling) | ATP [cytosol] + CoA [cytosol] + H+ [extracellular space] + Palmitate [extracellular space] => PPi [cytosol] + 2 H+ [cytosol] + AMP [cytosol] + Palmitoyl-CoA [cytosol] | several | 6.2.1.3 | NZ_CP004372_1_176448_174988 | -
rxn08453_c0: fatty-acid-CoA ligase (hexadecenoate transport via vectoral Co-A coupling) | ATP [cytosol] + CoA [cytosol] + H+ [extracellular space] + hexadecenoate [extracellular space] => PPi [cytosol] + H+ [cytosol] + AMP [cytosol] + Hexadecenoyl-CoA [cytosol] | several | 6.2.1.3 | NZ_CP004372_1_176448_174988 | -
rxn08454_c0: fatty-acid-CoA ligase (octadecanoate transport via vectoral Co-A coupling) | ATP [cytosol] + CoA [cytosol] + H+ [extracellular space] + ocdca [extracellular space] => PPi [cytosol] + 2 H+ [cytosol] + AMP [cytosol] + strcoa [cytosol] | several | 6.2.1.3 | NZ_CP004372_1_176448_174988 | -
rxn08455_c0: fatty-acid-CoA ligase (octadecenoate transport via vectoral Co-A coupling) | ATP [cytosol] + CoA [cytosol] + H+ [extracellular space] + octadecenoate [extracellular space] => PPi [cytosol] + H+ [cytosol] + AMP [cytosol] + Octadecenoyl-CoA [cytosol] | several | 6.2.1.3 | NZ_CP004372_1_176448_174988 | -
rxn08456_c0: fatty-acid-CoA ligase (hexanoate transport via vectoral Co-A coupling) | ATP [cytosol] + CoA [cytosol] + H+ [extracellular space] + Hexanoate [extracellular space] => PPi [cytosol] + 2 H+ [cytosol] + AMP [cytosol] + Hexanoyl-CoA [cytosol] | several | 6.2.1.3 | NZ_CP004372_1_176448_174988 | -
rxn08457_c0: fatty-acid-CoA ligase (octanoate transport via vectoral Co-A coupling) | ATP [cytosol] + CoA [cytosol] + H+ [extracellular space] + octanoate [extracellular space] => PPi [cytosol] + 2 H+ [cytosol] + AMP [cytosol] + Octanoyl-CoA [cytosol] | several | 6.2.1.3 | NZ_CP004372_1_176448_174988 | -
rxn09444_c0: octanoyl-CoA ligase | ATP + CoA + octanoate => PPi + H+ + AMP + Octanoyl-CoA | cytosol | 6.2.1.3 | NZ_CP004372_1_176448_174988 | -
rxn09447_c0: fatty-acid--CoA ligase (octadecynoate) | ATP + CoA + octadecynoate => PPi + AMP + Octadecynoyl-CoA | cytosol | 6.2.1.3 | NZ_CP004372_1_176448_174988 | -
rxn09449_c0: acyl-coenzyme A ligase | ATP + CoA + ocdca => PPi + H+ + AMP + strcoa | cytosol | 6.2.1.3 | NZ_CP004372_1_176448_174988 | -
rxn09452_c0: acyl-coenzyme A ligase | ATP + CoA + ddca => PPi + H+ + AMP + Lauroyl-CoA | cytosol | 6.2.1.3 | NZ_CP004372_1_176448_174988 | -
rxn09453_c0: fatty-acid--CoA ligase (decanoate), peroxisomal | ATP + CoA + Decanoate => PPi + H+ + AMP + Decanoyl-CoA | cytosol | 6.2.1.3 | NZ_CP004372_1_176448_174988 | -
rxn10019_c0: fatty-acid--CoA ligase (Iso-C16:1) | ATP + CoA + Fatty acid (Iso-C16:1) <=> PPi + H+ + AMP + Iso-C16:1 CoA | cytosol | 6.2.1.3 | NZ_CP004372_1_176448_174988 | -
rxn10020_c0: fatty-acid--CoA ligase (anteiso-C17:1) | ATP + CoA + Fatty acid (Anteiso-C17:1) <=> PPi + H+ + AMP + Anteiso-C17:1 CoA | cytosol | 6.2.1.3 | NZ_CP004372_1_176448_174988 | -
rxn10021_c0: fatty-acid--CoA ligase (Iso-C17:1) | ATP + CoA + Fatty acid (Iso-C17:1) <=> PPi + H+ + AMP + Iso-C17:1 CoA | cytosol | 6.2.1.3 | NZ_CP004372_1_176448_174988 | -
rxn10404_c0: fatty-acid--CoA ligase (Iso-C14:0) | ATP + CoA + fa1 => PPi + AMP + Iso-C14:0 CoA | cytosol | 6.2.1.3 | NZ_CP004372_1_176448_174988 | -
rxn10405_c0: fatty-acid--CoA ligase (anteiso-C15:0) | ATP + CoA + fa4 => PPi + AMP + Anteiso-C15:0 CoA | cytosol | 6.2.1.3 | NZ_CP004372_1_176448_174988 | -
rxn10406_c0: fatty-acid--CoA ligase (Iso-C15:0) | ATP + CoA + fa3 => PPi + AMP + Iso-C15:0 CoA | cytosol | 6.2.1.3 | NZ_CP004372_1_176448_174988 | -
rxn10407_c0: fatty-acid--CoA ligase (Iso-C16:0) | ATP + CoA + fa6 => PPi + AMP + Iso-C16:0 CoA | cytosol | 6.2.1.3 | NZ_CP004372_1_176448_174988 | -
rxn10409_c0: fatty-acid--CoA ligase (Iso-C17:0) | ATP + CoA + fa11 => PPi + AMP + Iso-C17:0 CoA | cytosol | 6.2.1.3 | NZ_CP004372_1_176448_174988 | -
rxn12282_c0: acyl coa transferase (c18:1(c9)) | ATP + CoA + Oleate => PPi + H+ + AMP + cis-octadec-9-enoyl-coa | cytosol | 6.2.1.3 | NZ_CP004372_1_176448_174988 | -